Glyoxylate and dicarboxylate metabolism in Lactobacillus sp. UMNPBX14
Subsystem of Lactobacillus sp. UMNPBX14 (Tjmoutinho/Lactobacillus), a genome-scale metabolic model of Lactobacillus sp. UMNPBX14. It holds 5 reactions and 4 genes.
The model file names no subsystems; reactions are grouped by the subsystem or pathway that their identifiers have in BiGG, VMH, KEGG or MetaCyc, so a group may be only a fragment of its pathway.

- NAD + Glycerate ⇌ NADH + H+ + Tartronate semialdehyde in the cytosol. (R)-Glycerate:NAD+ oxidoreductase (EC 1.1.1.60), encoded by 2042033_._3_._peg_._1254 or 2042033_._3_._peg_._1254.
- NADP + Glycerate ⇌ NADPH + H+ + Tartronate semialdehyde in the cytosol. (R)-Glycerate:NADP+ oxidoreductase (EC 1.1.1.60), encoded by 2042033_._3_._peg_._1254 or 2042033_._3_._peg_._1254.
- NADP + Glycolate ⇌ NADPH + Glyoxalate + H+ in the cytosol. Glycolate:NADP+ oxidoreductase (EC 1.1.1.26, 1.1.1.79), encoded by 2042033_._3_._peg_._994 and 2042033_._3_._peg_._994.
- NAD + Glycolate ⇌ NADH + Glyoxalate + H+ in the cytosol. Glycolate:NAD+ oxidoreductase (EC 1.1.1.26, 1.1.1.29, 1.1.99.14), encoded by (2042033_._3_._peg_._994 and 2042033_._3_._peg_._994) or 2042033_._3_._peg_._994.
- H+ + Hydroxypyruvate ⇌ CO2 + Glycolaldehyde in the cytosol. hydroxypyruvate carboxy-lyase (glycolaldehyde-forming) (EC 4.1.1.40), encoded by 2042033_._3_._peg_._1352 or 2042033_._3_._peg_._1613.

Genes: 2042033_._3_._peg_._1254, 2042033_._3_._peg_._994, 2042033_._3_._peg_._1352, 2042033_._3_._peg_._1613